Pathway: Metabolic pathways - Odoribacter splanchnicus (part 5 of 6)
KEGG pathway osp01100
Organism: Odoribacter splanchnicus (Prokaryotes > Bacteria > Bacteroidota > Odoribacter)
Derived from the reference map by orthology, which does not show that the pathway is active here.

[Further reactions]
- Acyl-carrier protein <=> Pantetheine 4'-phosphate. Acyl-carrier protein + H2O <=> Pantetheine 4'-phosphate + Apo-[acyl-carrier protein] (R01623, EC 3.1.4.14). Catalysed by acyl carrier protein phosphodiesterase: Odosp_1306.
- Butanoyl-CoA <=> Acetoacetyl-CoA. Butanoyl-CoA + Acetoacetate <=> Butanoic acid + Acetoacetyl-CoA (R01365, EC 2.8.3.9). Catalysed by acetate CoA/acetoacetate CoA-transferase alpha subunit: Odosp_3169; acetate CoA/acetoacetate CoA-transferase beta subunit: Odosp_3178.
- Acetoacetyl-CoA <=> Acetoacetate. Acetoacetyl-CoA + Acetate <=> Acetoacetate + Acetyl-CoA (R01359, EC 2.8.3.8). Catalysed by acetate CoA/acetoacetate CoA-transferase alpha subunit: Odosp_3169; acetate CoA/acetoacetate CoA-transferase beta subunit: Odosp_3178.
- Acetoacetyl-CoA <=> (S)-3-Hydroxybutanoyl-CoA. (S)-3-Hydroxybutanoyl-CoA + NADP+ <=> Acetoacetyl-CoA + NADPH + H+ (R01976, EC 1.1.1.157). Catalysed by 3-hydroxybutyryl-CoA dehydrogenase: Odosp_3183.
- Propanoyl-CoA <=> Propanoyl phosphate. Propanoyl-CoA + Orthophosphate <=> Propanoyl phosphate + CoA (R00921, EC 2.3.1.8). Catalysed by phosphate acetyltransferase: Odosp_0669.
- Fumarate <=> L-Aspartate. L-Aspartate <=> Fumarate + Ammonia (R00490, EC 4.3.1.1). Catalysed by aspartate ammonia-lyase: Odosp_1959.
- L-Glutamate <=> L-Glutamine. L-Glutamine + H2O <=> L-Glutamate + Ammonia (R00256, EC 3.5.1.2, 6.3.5.5). Catalysed by glutaminase: Odosp_0379, Odosp_1505; carbamoyl-phosphate synthase large subunit: Odosp_0124, Odosp_0945, Odosp_2745; carbamoyl-phosphate synthase small subunit: Odosp_2744.
- 2-Oxoglutaramate <=> 2-Oxoglutarate. 2-Oxoglutaramate + H2O <=> 2-Oxoglutarate + Ammonia (R00269, EC 3.5.1.3). Catalysed by omega-amidase: Odosp_0440.
- L-Glutamate <=> D-Glutamate (R00260, EC 5.1.1.3). Catalysed by glutamate racemase: Odosp_2148.
- 2-Oxoglutarate <=> L-Glutamate. 2 L-Glutamate + NADP+ <=> L-Glutamine + 2-Oxoglutarate + NADPH + H+ (R00114, EC 1.4.1.13). Catalysed by glutamate synthase (NADPH) small chain: Odosp_1327.
- L-Glutamate <=> (S)-1-Pyrroline-5-carboxylate. (S)-1-Pyrroline-5-carboxylate + NAD+ + 2 H2O <=> L-Glutamate + NADH + H+ (R00707, EC 1.2.1.88). Catalysed by 1-pyrroline-5-carboxylate dehydrogenase: Odosp_1952.
- (4R)-4-Hydroxy-2-oxoglutarate <=> L-erythro-4-Hydroxyglutamate. L-erythro-4-Hydroxyglutamate + 2-Oxoglutarate <=> (4R)-4-Hydroxy-2-oxoglutarate + L-Glutamate (R05052, EC 2.6.1.1). Catalysed by aspartate aminotransferase: Odosp_2707, Odosp_3285.
- L-erythro-4-Hydroxyglutamate <=> L-1-Pyrroline-3-hydroxy-5-carboxylate. L-1-Pyrroline-3-hydroxy-5-carboxylate + NAD+ + 2 H2O <=> L-erythro-4-Hydroxyglutamate + NADH + H+ (R04444, EC 1.2.1.88). Catalysed by 1-pyrroline-5-carboxylate dehydrogenase: Odosp_1952.
- L-erythro-4-Hydroxyglutamate <=> L-1-Pyrroline-3-hydroxy-5-carboxylate. L-1-Pyrroline-3-hydroxy-5-carboxylate + NADP+ + 2 H2O <=> L-erythro-4-Hydroxyglutamate + NADPH + H+ (R04445, EC 1.2.1.88). Catalysed by 1-pyrroline-5-carboxylate dehydrogenase: Odosp_1952.
- L-erythro-4-Hydroxyglutamate <=> L-4-Hydroxyglutamate semialdehyde. L-erythro-4-Hydroxyglutamate + NADH + H+ <=> L-4-Hydroxyglutamate semialdehyde + NAD+ + H2O (R05051, EC 1.2.1.88). Catalysed by 1-pyrroline-5-carboxylate dehydrogenase: Odosp_1952.
- Pyridoxine <=> Pyridoxine phosphate. ATP + Pyridoxine <=> ADP + Pyridoxine phosphate (R01909, EC 2.7.1.35). Catalysed by pyridoxine kinase: Odosp_3140.
- Glycine <=> L-2-Amino-3-oxobutanoic acid. Acetyl-CoA + Glycine <=> CoA + L-2-Amino-3-oxobutanoic acid (R00371, EC 2.3.1.29). Catalysed by glycine C-acetyltransferase: Odosp_3226, Odosp_3460.
- Glycine <=> L-Threonine. L-Threonine <=> Glycine + Acetaldehyde (R00751, EC 4.1.2.48). Catalysed by threonine aldolase: Odosp_0286.
- Ammonia <=> Hydroxylamine. Ammonia + NAD+ + H2O <=> Hydroxylamine + NADH + H+ (R00143, EC 1.7.99.1). Catalysed by hydroxylamine reductase: Odosp_1091.
- Ammonia <=> Carbamoyl phosphate. ATP + Ammonia + HCO3- <=> ADP + Carbamoyl phosphate + H2O (R00150, EC 2.7.2.2). Catalysed by carbamate kinase: Odosp_1845.
- Acetate <=> Acetyl-CoA. ATP + Acetate + CoA <=> ADP + Acetyl-CoA + Orthophosphate (R00229, EC 6.2.1.13). Catalysed by acetate---CoA ligase (ADP-forming): Odosp_2478.
- Acetaldehyde <=> Phosphonoacetaldehyde. Phosphonoacetaldehyde + H2O <=> Acetaldehyde + Orthophosphate (R00747, EC 3.11.1.1). Catalysed by phosphonoacetaldehyde hydrolase: Odosp_3051.
- alpha-D-Ribose 1,2-cyclic phosphate 5-phosphate <=> D-Ribose 1,5-bisphosphate. alpha-D-Ribose 1,2-cyclic phosphate 5-phosphate + H2O <=> D-Ribose 1,5-bisphosphate (R10205, EC 3.1.4.55). Catalysed by phosphoribosyl 1,2-cyclic phosphate phosphodiesterase: Odosp_0708.
- Pyruvate <=> (R)-Lactate. (R)-Lactate + Acceptor <=> Pyruvate + Reduced acceptor (R00297, EC 1.1.99.6). Catalysed by D-lactate dehydrogenase: Odosp_1228.
- Pyruvate <=> (R)-Lactate. (R)-Lactate + NAD+ <=> Pyruvate + NADH + H+ (R00704, EC 1.1.1.28). Catalysed by D-lactate dehydrogenase: Odosp_0571.
- Pyruvate <=> L-Cysteine. L-Cysteine + H2O <=> Hydrogen sulfide + Pyruvate + Ammonia (R00782, EC 4.4.1.13). Catalysed by cysteine-S-conjugate beta-lyase: Odosp_1390.
- L-Cystine <=> Thiocysteine. L-Cystine + H2O <=> Pyruvate + Ammonia + Thiocysteine (R02408, EC 4.4.1.13). Catalysed by cysteine-S-conjugate beta-lyase: Odosp_1390.
- L-Cysteate <=> 3-Sulfopyruvate. L-Cysteate + 2-Oxoglutarate <=> 3-Sulfopyruvate + L-Glutamate (R02433, EC 2.6.1.1). Catalysed by aspartate aminotransferase: Odosp_2707, Odosp_3285.
- D-Alanine <=> D-Alanyl-D-alanine. ATP + 2 D-Alanine <=> ADP + Orthophosphate + D-Alanyl-D-alanine (R01150, EC 6.3.2.4). Catalysed by D-alanine-D-alanine ligase: Odosp_3288.
- Pyruvate <=> Acetate. Pyruvate + Ubiquinone + H2O <=> Acetate + Ubiquinol + CO2 (R03145, EC 1.2.5.1). Catalysed by pyruvate dehydrogenase (quinone): Odosp_1775.
- 3-Sulfinylpyruvate <=> 3-Sulfino-L-alanine. 3-Sulfino-L-alanine + 2-Oxoglutarate <=> 3-Sulfinylpyruvate + L-Glutamate (R02619, EC 2.6.1.1). Catalysed by aspartate aminotransferase: Odosp_2707, Odosp_3285.
- 3-Sulfino-L-alanine <=> Hypotaurine. 3-Sulfino-L-alanine <=> Hypotaurine + CO2 (R02466, EC 4.1.1.15). Catalysed by glutamate decarboxylase: Odosp_1307.
- Taurine <=> L-Cysteate. L-Cysteate <=> Taurine + CO2 (R01682, EC 4.1.1.15). Catalysed by glutamate decarboxylase: Odosp_1307.
- Mercaptopyruvate <=> L-Cysteine. L-Cysteine + 2-Oxoglutarate <=> Mercaptopyruvate + Glutamate (R00896, EC 2.6.1.1). Catalysed by aspartate aminotransferase: Odosp_2707, Odosp_3285.
- Methylglyoxal <=> Hydroxyacetone. Methylglyoxal + NADPH + H+ <=> Hydroxyacetone + NADP+ (R02528, EC 1.1.1.-). Catalysed by NADP-dependent alcohol dehydrogenase: Odosp_2667.
- Phosphoenolpyruvate <=> Pyruvate. Nucleoside triphosphate + Pyruvate <=> NDP + Phosphoenolpyruvate (R02320, EC 2.7.1.40). Catalysed by pyruvate kinase: Odosp_1799.
- Oxaloacetate <=> L-Aspartate. L-Aspartate + H2O + Oxygen <=> Oxaloacetate + Ammonia + Hydrogen peroxide (R00357, EC 1.4.3.16). Catalysed by L-aspartate oxidase: Odosp_0837.
- Oxaloacetate <=> Pyruvate. Oxaloacetate + 2 Sodium cation <=> Pyruvate + CO2 + 2 Sodium cation (R12212, EC 7.2.4.2). Catalysed by carboxybiotin decarboxylase: Odosp_1052.
- L-Threonine O-3-phosphate <=> D-1-Aminopropan-2-ol O-phosphate. L-Threonine O-3-phosphate <=> D-1-Aminopropan-2-ol O-phosphate + CO2 (R06530, EC 4.1.1.81). Catalysed by threonine-phosphate decarboxylase: Odosp_2450.
- 2-Oxoglutarate <=> Succinyl-CoA. 2-Oxoglutarate + CoA + NAD+ <=> Succinyl-CoA + CO2 + NADH + H+ (R08549, EC 1.2.1.105). Catalysed by dihydrolipoyl dehydrogenase: Odosp_2171.
- D-Glutamate <=> D-Glutamine. D-Glutamine + H2O <=> D-Glutamate + Ammonia (R01579, EC 3.5.1.2). Catalysed by glutaminase: Odosp_0379, Odosp_1505.
- 5'-Methylthioadenosine <=> 5'-S-Methyl-5'-thioinosine. 5'-Methylthioadenosine + H2O <=> 5'-S-Methyl-5'-thioinosine + Ammonia (R09660, EC 3.5.4.31). Catalysed by 5-methylthioadenosine/S-adenosylhomocysteine deaminase: Odosp_2564.
- 4-Hydroxybutanoic acid <=> Succinate semialdehyde. 4-Hydroxybutanoic acid + NAD+ <=> Succinate semialdehyde + NADH + H+ (R01644, EC 1.1.1.61). Catalysed by 4-hydroxybutyrate dehydrogenase: Odosp_2059.
- 4-Hydroxybutanoic acid <=> 4-Hydroxybutyryl-CoA. 4-Hydroxybutanoic acid + Acetyl-CoA <=> 4-Hydroxybutyryl-CoA + Acetate (R05336, EC 2.8.3.-). Catalysed by 4-hydroxybutyrate CoA-transferase: Odosp_2060.
- 2-Methylpropanoyl-CoA <=> 2-Methylprop-2-enoyl-CoA. 2-Methylpropanoyl-CoA + Acceptor <=> 2-Methylprop-2-enoyl-CoA + Reduced acceptor (R02661, EC 1.3.8.1). Catalysed by butyryl-CoA dehydrogenase: Odosp_2054, Odosp_3179.
- (9Z,12Z,15Z)-Octadecatrienoic acid <=> Phosphatidylcholine. Phosphatidylcholine + H2O <=> 1-Acyl-sn-glycero-3-phosphocholine + (9Z,12Z,15Z)-Octadecatrienoic acid (R07859, EC 3.1.1.4). Catalysed by phospholipase A1/A2: Odosp_0397.
- (9Z,12Z,15Z)-Octadecatrienoic acid <=> Phosphatidylcholine. Phosphatidylcholine + H2O <=> 2-Acyl-sn-glycero-3-phosphocholine + (9Z,12Z,15Z)-Octadecatrienoic acid (R07860, EC 3.1.1.32). Catalysed by phospholipase A1/A2: Odosp_0397.
- Mandelonitrile <=> Prunasin. Prunasin + H2O <=> Mandelonitrile + D-Glucose (R02558, EC 3.2.1.21). Catalysed by beta-glucosidase: Odosp_2834.
- Prunasin <=> Amygdalin. Prunasin + D-Glucose <=> Amygdalin + H2O (R02985, EC 3.2.1.21). Catalysed by beta-glucosidase: Odosp_2834.
- Quercetin <=> Isoquercitrin. Isoquercitrin + H2O <=> Quercetin + beta-D-Glucose (R13065, EC 3.2.1.21). Catalysed by beta-glucosidase: Odosp_2834.
- Glycerone phosphate <=> Methylglyoxal. Glycerone phosphate <=> Methylglyoxal + Orthophosphate (R01016, EC 4.2.3.3). Catalysed by methylglyoxal synthase: Odosp_1909.
- D-Fructose 6-phosphate <=> D-Fructose 1,6-bisphosphate. Diphosphate + D-Fructose 6-phosphate <=> Orthophosphate + D-Fructose 1,6-bisphosphate (R00764, EC 2.7.1.90). Catalysed by ATP-dependent phosphofructokinase / diphosphate-dependent phosphofructokinase: Odosp_0661, Odosp_3249.
- D-Ribulose 5-phosphate <=> D-Ribulose. ATP + D-Ribulose <=> ADP + D-Ribulose 5-phosphate (R01526, EC 2.7.1.16). Catalysed by L-ribulokinase: Odosp_0036.
- GTP <=> Guanosine 3'-diphosphate 5'-triphosphate. ATP + GTP <=> AMP + Guanosine 3'-diphosphate 5'-triphosphate (R00429, EC 2.7.6.5). Catalysed by GTP diphosphokinase / guanosine-3',5'-bis(diphosphate) 3'-diphosphatase: Odosp_0861, Odosp_2147.
- Guanosine 3'-diphosphate 5'-triphosphate <=> Guanosine 3',5'-bis(diphosphate). Guanosine 3'-diphosphate 5'-triphosphate + H2O <=> Guanosine 3',5'-bis(diphosphate) + Orthophosphate (R03409, EC 3.6.1.11, 3.6.1.40). Catalysed by exopolyphosphatase / guanosine-5'-triphosphate,3'-diphosphate pyrophosphatase: Odosp_1777.
- Guanosine 3',5'-bis(diphosphate) <=> GDP. Guanosine 3',5'-bis(diphosphate) + H2O <=> GDP + Diphosphate (R00336, EC 3.1.7.2). Catalysed by GTP diphosphokinase / guanosine-3',5'-bis(diphosphate) 3'-diphosphatase: Odosp_0861, Odosp_2147.
- GDP <=> GTP. GTP + Pyruvate <=> GDP + Phosphoenolpyruvate (R00430, EC 2.7.1.40). Catalysed by pyruvate kinase: Odosp_1799.
- Guanine <=> GMP. GMP + Diphosphate <=> Guanine + 5-Phospho-alpha-D-ribose 1-diphosphate (R01229, EC 2.4.2.8). Catalysed by hypoxanthine phosphoribosyltransferase: Odosp_2093.
- Xanthine <=> Xanthosine 5'-phosphate. Xanthosine 5'-phosphate + Diphosphate <=> Xanthine + 5-Phospho-alpha-D-ribose 1-diphosphate (R02142, EC 2.4.2.8). Catalysed by hypoxanthine phosphoribosyltransferase: Odosp_2093.
- Xanthosine 5'-phosphate <=> Xanthosine. Xanthosine 5'-phosphate + H2O <=> Xanthosine + Orthophosphate (R02719, EC 3.1.3.5). Catalysed by 5'-nucleotidase / UDP-sugar diphosphatase: Odosp_1235.
- Xanthosine <=> Xanthine. Xanthosine + Orthophosphate <=> Xanthine + alpha-D-Ribose 1-phosphate (R02297, EC 2.4.2.1). Catalysed by purine-nucleoside phosphorylase: Odosp_3101.
- dGTP <=> dGMP. dGTP + H2O <=> dGMP + Diphosphate (R01855, EC 3.6.1.-). Catalysed by XTP/dITP diphosphohydrolase: Odosp_2520.
- dGTP <=> Deoxyguanosine. dGTP + H2O <=> Deoxyguanosine + Triphosphate (R01856, EC 3.1.5.1). Catalysed by dGTPase: Odosp_1381.
- Deoxyguanosine <=> dGMP. dGMP + H2O <=> Deoxyguanosine + Orthophosphate (R01968, EC 3.1.3.5). Catalysed by 5'-nucleotidase / UDP-sugar diphosphatase: Odosp_1235.
- Deoxyguanosine <=> Guanine. Deoxyguanosine + Orthophosphate <=> Guanine + 2-Deoxy-D-ribose 1-phosphate (R01969, EC 2.4.2.1). Catalysed by purine-nucleoside phosphorylase: Odosp_3101.
- GTP <=> dGTP. GTP + Formate <=> dGTP + CO2 + H2O (R11633, EC 1.1.98.6). Catalysed by ribonucleoside-triphosphate reductase (formate): Odosp_2541.
- Dihydrofolate <=> Folate. Dihydrofolate + NAD+ <=> Folate + NADH + H+ (R02235, EC 1.5.1.3). Catalysed by dihydrofolate reductase: Odosp_3542.
- Folate <=> Tetrahydrofolate. Tetrahydrofolate + 2 NAD+ <=> Folate + 2 NADH + 2 H+ (R00937, EC 1.5.1.3). Catalysed by dihydrofolate reductase: Odosp_3542.
- Tetrahydrofolate <=> Folinic acid. Folinic acid + L-Glutamate <=> Tetrahydrofolate + N-Formyl-L-glutamate (R03189, EC 2.1.2.5). Catalysed by glutamate formiminotransferase / formiminotetrahydrofolate cyclodeaminase: Odosp_0734.
- Folinic acid <=> 5,10-Methenyltetrahydrofolate. ATP + Folinic acid + H+ <=> ADP + Orthophosphate + 5,10-Methenyltetrahydrofolate (R02301, EC 6.3.3.2). Catalysed by 5-formyltetrahydrofolate cyclo-ligase: Odosp_2124.
- 5,10-Methenyltetrahydrofolate <=> 5-Formiminotetrahydrofolate. 5-Formiminotetrahydrofolate + H+ <=> 5,10-Methenyltetrahydrofolate + Ammonia (R02302, EC 4.3.1.4). Catalysed by glutamate formiminotransferase / formiminotetrahydrofolate cyclodeaminase: Odosp_0734.
- Tetrahydrofolate <=> 10-Formyltetrahydrofolate. L-Methionyl-tRNA + 10-Formyltetrahydrofolate <=> Tetrahydrofolate + N-Formylmethionyl-tRNA (R03940, EC 2.1.2.9). Catalysed by methionyl-tRNA formyltransferase: Odosp_0310.
- Tetrahydrofolate <=> 5,10-Methenyltetrahydrofolate. 5'-Phosphoribosylglycinamide + 5,10-Methenyltetrahydrofolate + H2O <=> 5'-Phosphoribosyl-N-formylglycinamide + Tetrahydrofolate (R04326, EC 2.1.2.2). Catalysed by phosphoribosylglycinamide formyltransferase 1: Odosp_2972.
- Folate <=> Tetrahydrofolate. Tetrahydrofolate + 2 NADP+ <=> Folate + 2 NADPH + 2 H+ (R00940, EC 1.5.1.3). Catalysed by dihydrofolate reductase: Odosp_3542.
- Dihydrofolate <=> Folate. Dihydrofolate + NADP+ <=> Folate + NADPH + H+ (R02236, EC 1.5.1.3). Catalysed by dihydrofolate reductase: Odosp_3542.
- AMP <=> Adenine. AMP + H2O <=> Adenine + D-Ribose 5-phosphate (R00182, EC 3.2.2.4). Catalysed by AMP nucleosidase: Odosp_3564.
- Adenosine <=> Adenine. Adenosine + Orthophosphate <=> Adenine + alpha-D-Ribose 1-phosphate (R01561, EC 2.4.2.1). Catalysed by purine-nucleoside phosphorylase: Odosp_3101; purine-nucleoside/S-methyl-5'-thioadenosine phosphorylase / adenosine deaminase: Odosp_3098.
- dATP <=> dADP. dATP + Pyruvate <=> dADP + Phosphoenolpyruvate (R01138, EC 2.7.1.40). Catalysed by pyruvate kinase: Odosp_1799.
- dADP <=> dAMP. ATP + dAMP <=> ADP + dADP (R01547, EC 2.7.4.3). Catalysed by adenylate kinase: Odosp_0881.
- dAMP <=> Deoxyadenosine. dAMP + H2O <=> Deoxyadenosine + Orthophosphate (R02088, EC 3.1.3.5). Catalysed by 5'-nucleotidase / UDP-sugar diphosphatase: Odosp_1235.
- Deoxyadenosine <=> Adenine. Deoxyadenosine + Orthophosphate <=> Adenine + 2-Deoxy-D-ribose 1-phosphate (R02557, EC 2.4.2.1). Catalysed by purine-nucleoside phosphorylase: Odosp_3101.
- ATP <=> dATP. ATP + Formate <=> dATP + CO2 + H2O (R11634, EC 1.1.98.6). Catalysed by ribonucleoside-triphosphate reductase (formate): Odosp_2541.
- L-Methionine <=> L-Methionine S-oxide. L-Methionine + Thioredoxin disulfide + H2O <=> L-Methionine S-oxide + Thioredoxin (R02025, EC 1.8.4.14). Catalysed by L-methionine (R)-S-oxide reductase: Odosp_0606.
- Cob(I)yrinate a,c diamide <=> Adenosyl cobyrinate a,c diamide. Cob(I)yrinate a,c diamide + ATP <=> Adenosyl cobyrinate a,c diamide + Triphosphate (R05220, EC 2.5.1.17). Catalysed by cob(I)alamin adenosyltransferase: Odosp_1955, Odosp_2452; cob(I)alamin adenosyltransferase: Odosp_2049.
- Hypoxanthine <=> Adenine. Adenine + H2O <=> Hypoxanthine + Ammonia (R01244, EC 3.5.4.2). Catalysed by adenine deaminase: Odosp_2731.
- Hypoxanthine <=> Deoxyinosine. Deoxyinosine + Orthophosphate <=> Hypoxanthine + 2-Deoxy-D-ribose 1-phosphate (R02748, EC 2.4.2.1). Catalysed by purine-nucleoside phosphorylase: Odosp_3101.
- IMP <=> Hypoxanthine. IMP + Diphosphate <=> Hypoxanthine + 5-Phospho-alpha-D-ribose 1-diphosphate (R01132, EC 2.4.2.8). Catalysed by hypoxanthine phosphoribosyltransferase: Odosp_2093.
- Dimethylallyl diphosphate <=> tRNA containing 6-isopentenyladenosine. Dimethylallyl diphosphate + tRNA adenine <=> Diphosphate + tRNA containing 6-isopentenyladenosine (R01122, EC 2.5.1.75). Catalysed by tRNA dimethylallyltransferase: Odosp_0517, Odosp_1803.
- D-Fructose <=> D-Fructose 6-phosphate. ATP + D-Fructose <=> ADP + D-Fructose 6-phosphate (R00760, EC 2.7.1.4). Catalysed by fructokinase: Odosp_0577.
- D-Fructose 1-phosphate <=> Glycerone phosphate. D-Fructose 1-phosphate <=> Glycerone phosphate + D-Glyceraldehyde (R02568, EC 4.1.2.13). Catalysed by fructose-bisphosphate aldolase, class II: Odosp_2879; fructose-bisphosphate aldolase, class I: Odosp_0706.
- alpha-D-Glucose <=> beta-D-Glucose (R01602, EC 5.1.3.3). Catalysed by aldose 1-epimerase: Odosp_0032, Odosp_0235, Odosp_2084.
- beta-D-Glucose <=> beta-D-Glucose 6-phosphate. ATP + beta-D-Glucose <=> ADP + beta-D-Glucose 6-phosphate (R01600, EC 2.7.1.2). Catalysed by glucokinase: Odosp_0166, Odosp_2186.
- alpha-D-Glucose <=> Dextrin. Dextrin + H2O <=> D-Glucose + Dextrin (R01791, EC 3.2.1.10). Catalysed by oligo-1,6-glucosidase: Odosp_0282.
- CTP <=> CMP. CTP + H2O <=> CMP + Diphosphate (R00515, EC 3.6.1.-). Catalysed by nucleoside triphosphate pyrophosphatase: Odosp_0698.
- CMP <=> Cytidine. CMP + H2O <=> Cytidine + Orthophosphate (R00511, EC 3.1.3.5). Catalysed by 5'-nucleotidase / UDP-sugar diphosphatase: Odosp_1235.
- Cytidine <=> Uridine. Cytidine + H2O <=> Uridine + Ammonia (R01878, EC 3.5.4.5). Catalysed by cytidine deaminase: Odosp_1769.
- CMP <=> Cytidine. ATP + Cytidine <=> ADP + CMP (R00513, EC 2.7.1.48). Catalysed by uridine kinase: Odosp_0439, Odosp_1392.
- CMP <=> Cytidine. UTP + Cytidine <=> UDP + CMP (R00516). Catalysed by uridine kinase: Odosp_0439, Odosp_1392.
- CMP <=> Cytidine. GTP + Cytidine <=> GDP + CMP (R00517, EC 2.7.1.48). Catalysed by uridine kinase: Odosp_0439, Odosp_1392.
- CMP <=> Cytidine. dATP + Cytidine <=> dADP + CMP (R01548). Catalysed by uridine kinase: Odosp_0439, Odosp_1392.
- CMP <=> Cytidine. dGTP + Cytidine <=> dGDP + CMP (R02091). Catalysed by uridine kinase: Odosp_0439, Odosp_1392.
- CMP <=> Cytidine. dCTP + Cytidine <=> dCDP + CMP (R02371). Catalysed by uridine kinase: Odosp_0439, Odosp_1392.
- CMP <=> Cytidine. dUTP + Cytidine <=> dUDP + CMP (R02372). Catalysed by uridine kinase: Odosp_0439, Odosp_1392.
- dCTP <=> dUTP. dCTP + H2O <=> dUTP + Ammonia (R02325, EC 3.5.4.13). Catalysed by dCTP deaminase: Odosp_1430.
- dUTP <=> UTP. UTP + Formate <=> dUTP + CO2 + H2O (R11635, EC 1.1.98.6). Catalysed by ribonucleoside-triphosphate reductase (formate): Odosp_2541.
- CTP <=> dCTP. CTP + Formate <=> dCTP + CO2 + H2O (R11636, EC 1.1.98.6). Catalysed by ribonucleoside-triphosphate reductase (formate): Odosp_2541.
- L-Lysine <=> (3S)-3,6-Diaminohexanoate (R00461, EC 5.4.3.2). Catalysed by lysine 2,3-aminomutase: Odosp_3173.
- (3S)-3,6-Diaminohexanoate <=> (3S,5S)-3,5-Diaminohexanoate (R03275, EC 5.4.3.3). Catalysed by beta-lysine 5,6-aminomutase alpha subunit: Odosp_3176; beta-lysine 5,6-aminomutase beta subunit: Odosp_3177.
- (3S,5S)-3,5-Diaminohexanoate <=> (S)-5-Amino-3-oxohexanoic acid. (3S,5S)-3,5-Diaminohexanoate + H2O + NAD+ <=> (S)-5-Amino-3-oxohexanoic acid + Ammonia + NADH + H+ (R03349, EC 1.4.1.11). Catalysed by L-erythro-3,5-diaminohexanoate dehydrogenase: Odosp_3172.
- (S)-5-Amino-3-oxohexanoic acid <=> L-3-Aminobutyryl-CoA. (S)-5-Amino-3-oxohexanoic acid + Acetyl-CoA <=> L-3-Aminobutyryl-CoA + Acetoacetate (R10564, EC 2.3.1.247). Catalysed by 3-keto-5-aminohexanoate cleavage enzyme: Odosp_3171.
- L-3-Aminobutyryl-CoA <=> Crotonoyl-CoA. L-3-Aminobutyryl-CoA <=> Crotonoyl-CoA + Ammonia (R03030, EC 4.3.1.14). Catalysed by 3-aminobutyryl-CoA ammonia-lyase: Odosp_3170.
- Glutaconyl-1-CoA <=> Crotonoyl-CoA. Glutaconyl-1-CoA <=> Crotonoyl-CoA + CO2 (R03028, EC 1.3.8.6, 7.2.4.5). Catalysed by carboxybiotin decarboxylase: Odosp_1052.
- D-Lysine <=> (2R,5S)-2,5-Diaminohexanoate (R02852, EC 5.4.3.3). Catalysed by beta-lysine 5,6-aminomutase alpha subunit: Odosp_3176; beta-lysine 5,6-aminomutase beta subunit: Odosp_3177.
- L-Serine <=> Dehydroalanine. L-Serine <=> Dehydroalanine + H2O (R00590, EC 4.3.1.17). Catalysed by L-serine dehydratase: Odosp_0658.
- L-Serine <=> 5,10-Methylenetetrahydromethanopterin. L-Serine + 5,6,7,8-Tetrahydromethanopterin <=> 5,10-Methylenetetrahydromethanopterin + Glycine + H2O (R09099, EC 2.1.2.1). Catalysed by glycine hydroxymethyltransferase: Odosp_1619.
- N-Acetyl-D-glucosamine <=> N-Acetyl-alpha-D-glucosamine 1-phosphate. N-Acetyl-D-glucosamine + ATP <=> N-Acetyl-alpha-D-glucosamine 1-phosphate + ADP (R08968, EC 2.7.1.162, 2.7.1.-). Catalysed by N-acetylmuramate 1-kinase: Odosp_2078.
- Chitobiose <=> N-Acetyl-D-glucosamine. Chitobiose + H2O <=> 2 N-Acetyl-D-glucosamine (R00022, EC 3.2.1.52). Catalysed by beta-N-acetylhexosaminidase: Odosp_3238; hexosaminidase: Odosp_0251, Odosp_0352, Odosp_2446, Odosp_2447.
- Hydroxyproline <=> (S)-1-Pyrroline-5-carboxylate. Hydroxyproline <=> (S)-1-Pyrroline-5-carboxylate + H2O (R11819, EC 4.2.1.172). Catalysed by trans-4-hydroxy-L-proline dehydratase: Odosp_3648.
- alpha-D-Ribose 1-phosphate <=> D-Ribose 5-phosphate (R01057, EC 5.4.2.2). Catalysed by phosphoglucomutase: Odosp_1923.
- UMP <=> UTP. UTP + H2O <=> UMP + Diphosphate (R00662, EC 3.6.1.-). Catalysed by nucleoside triphosphate pyrophosphatase: Odosp_0698.
- UMP <=> Uridine. UMP + H2O <=> Uridine + Orthophosphate (R00963, EC 3.1.3.5). Catalysed by 5'-nucleotidase / UDP-sugar diphosphatase: Odosp_1235.
- UMP <=> Uracil. UMP + Diphosphate <=> Uracil + 5-Phospho-alpha-D-ribose 1-diphosphate (R00966, EC 2.4.2.9). Catalysed by uracil phosphoribosyltransferase: Odosp_0466.
- UMP <=> Uridine. UTP + Uridine <=> UDP + UMP (R00967). Catalysed by uridine kinase: Odosp_0439, Odosp_1392.
- UMP <=> Uridine. GTP + Uridine <=> GDP + UMP (R00968, EC 2.7.1.48). Catalysed by uridine kinase: Odosp_0439, Odosp_1392.
- UMP <=> Uridine. ITP + Uridine <=> IDP + UMP (R00970). Catalysed by uridine kinase: Odosp_0439, Odosp_1392.
- UMP <=> Uridine. dGTP + Uridine <=> dGDP + UMP (R01880). Catalysed by uridine kinase: Odosp_0439, Odosp_1392.
- UMP <=> Uridine. dTTP + Uridine <=> dTDP + UMP (R02097). Catalysed by uridine kinase: Odosp_0439, Odosp_1392.
- UMP <=> Uridine. dCTP + Uridine <=> dCDP + UMP (R02327). Catalysed by uridine kinase: Odosp_0439, Odosp_1392.
- UMP <=> Uridine. dUTP + Uridine <=> dUDP + UMP (R02332). Catalysed by uridine kinase: Odosp_0439, Odosp_1392.
- Thiamin diphosphate <=> Thiamin monophosphate. Thiamin diphosphate + H2O <=> Thiamin monophosphate + Orthophosphate (R00615, EC 3.6.1.-). Catalysed by ribosome biogenesis GTPase / thiamine phosphate phosphatase: Odosp_2519.
- Thiamin diphosphate <=> Thiamin triphosphate. Thiamin diphosphate + ADP <=> Thiamin triphosphate + AMP (R11319, EC 2.7.4.3). Catalysed by adenylate kinase: Odosp_0881.
- Inositol 1-phosphate <=> myo-Inositol. Inositol 1-phosphate + H2O <=> myo-Inositol + Orthophosphate (R01185, EC 3.1.3.25). Catalysed by myo-inositol-1(or 4)-monophosphatase: Odosp_0598.
- Menaquinone <=> Menaquinol. Menaquinone + H+ + NADH <=> Menaquinol + NAD+ (R02964, EC 1.6.5.2). Catalysed by NAD(P)H dehydrogenase (quinone): Odosp_1747.
- 2-Polyprenyl-6-methoxy-1,4-benzoquinone <=> 2-Polyprenyl-3-methyl-6-methoxy-1,4-benzoquinone. 2-Polyprenyl-6-methoxy-1,4-benzoquinone + S-Adenosyl-L-methionine <=> 2-Polyprenyl-3-methyl-6-methoxy-1,4-benzoquinone + S-Adenosyl-L-homocysteine (R08774). Catalysed by demethylmenaquinone methyltransferase / 2-methoxy-6-polyprenyl-1,4-benzoquinol methylase: Odosp_0149.
- Links Ubiquinol and Ubiquinone. 2 Ubiquinol + Oxygen + 4 H+ <=> 2 Ubiquinone + 2 H2O + 4 H+ (R11325, EC 7.1.1.7). Catalysed by cytochrome bd ubiquinol oxidase subunit I: Odosp_3088; cytochrome bd ubiquinol oxidase subunit II: Odosp_3087.
- L-Aspartate 4-semialdehyde <=> L-Homocysteine. Hydrogen sulfide + L-Aspartate 4-semialdehyde + 2 Reduced ferredoxin + 2 H+ <=> L-Homocysteine + H2O + 2 Oxidized ferredoxin (R12505, EC 2.8.1.16). Catalysed by L-aspartate semialdehyde sulfurtransferase: Odosp_3419; L-aspartate semialdehyde sulfurtransferase ferredoxin: Odosp_3418.
- meso-2,6-Diaminoheptanedioate <=> UDP-N-acetylmuramoyl-L-alanyl-gamma-D-glutamyl-meso-2,6-diaminopimelate. ATP + UDP-N-acetylmuramoyl-L-alanyl-D-glutamate + meso-2,6-Diaminoheptanedioate <=> ADP + Orthophosphate + UDP-N-acetylmuramoyl-L-alanyl-gamma-D-glutamyl-meso-2,6-diaminopimelate (R02788, EC 6.3.2.13). Catalysed by UDP-N-acetylmuramoyl-L-alanyl-D-glutamate--2,6-diaminopimelate ligase: Odosp_1351.
- UDP-N-acetylmuramoyl-L-alanyl-gamma-D-glutamyl-meso-2,6-diaminopimelate <=> UDP-N-acetylmuramoyl-L-alanyl-D-glutamyl-6-carboxy-L-lysyl-D-alanyl-D-alanine. ATP + UDP-N-acetylmuramoyl-L-alanyl-gamma-D-glutamyl-meso-2,6-diaminopimelate + D-Alanyl-D-alanine <=> ADP + Orthophosphate + UDP-N-acetylmuramoyl-L-alanyl-D-glutamyl-6-carboxy-L-lysyl-D-alanyl-D-alanine (R04617, EC 6.3.2.10). Catalysed by Alr-MurF fusion protein: Odosp_3305; UDP-N-acetylmuramoyl-tripeptide--D-alanyl-D-alanine ligase: Odosp_2176.
- UDP-N-acetylmuramoyl-L-alanyl-D-glutamyl-6-carboxy-L-lysyl-D-alanyl-D-alanine <=> Undecaprenyl-diphospho-N-acetylmuramoyl-L-alanyl-D-glutamyl-meso-2,6-diaminopimeloyl-D-alanyl-D-alanine. UDP-N-acetylmuramoyl-L-alanyl-D-glutamyl-6-carboxy-L-lysyl-D-alanyl-D-alanine + di-trans,poly-cis-Undecaprenyl phosphate <=> UMP + Undecaprenyl-diphospho-N-acetylmuramoyl-L-alanyl-D-glutamyl-meso-2,6-diaminopimeloyl-D-alanyl-D-alanine (R05630, EC 2.7.8.13). Catalysed by phospho-N-acetylmuramoyl-pentapeptide-transferase: Odosp_1350.
- Undecaprenyl-diphospho-N-acetylmuramoyl-L-alanyl-D-glutamyl-meso-2,6-diaminopimeloyl-D-alanyl-D-alanine <=> Undecaprenyl-diphospho-N-acetylmuramoyl-(N-acetylglucosamine)-L-alanyl-D-glutamyl-meso-2,6-diaminopimeloyl-D-alanyl-D-alanine. Undecaprenyl-diphospho-N-acetylmuramoyl-L-alanyl-D-glutamyl-meso-2,6-diaminopimeloyl-D-alanyl-D-alanine + UDP-N-acetyl-alpha-D-glucosamine <=> Undecaprenyl-diphospho-N-acetylmuramoyl-(N-acetylglucosamine)-L-alanyl-D-glutamyl-meso-2,6-diaminopimeloyl-D-alanyl-D-alanine + UDP (R05032, EC 2.4.1.227). Catalysed by UDP-N-acetylglucosamine--N-acetylmuramyl-(pentapeptide) pyrophosphoryl-undecaprenol N-acetylglucosamine transferase: Odosp_1347.
- Sucrose <=> D-Glucose + D-Fructose. Sucrose + H2O <=> D-Fructose + D-Glucose (R00801, EC 3.2.1.10, 3.2.1.20). Catalysed by oligo-1,6-glucosidase: Odosp_0282; alpha-glucosidase: Odosp_3663.
- Cellobiose <=> D-Glucose. Cellobiose + H2O <=> 2 D-Glucose (R00306, EC 3.2.1.21). Catalysed by beta-glucosidase: Odosp_2834.
- Cellodextrin <=> Cellobiose. Cellodextrin + (n-2) H2O <=> (n-2) D-Glucose + Cellobiose (R02887, EC 3.2.1.21). Catalysed by beta-glucosidase: Odosp_2834.
- beta-D-Glucoside <=> D-Glucose. beta-D-Glucoside + H2O <=> D-Glucose + ROH (R03527, EC 3.2.1.21). Catalysed by beta-glucosidase: Odosp_2834.
- L-Arabinose <=> L-Ribulose (R01761, EC 5.3.1.4). Catalysed by L-arabinose isomerase: Odosp_0035.
- Nicotinate D-ribonucleotide <=> Nicotinate. Nicotinate D-ribonucleotide + Diphosphate + ADP + Orthophosphate <=> Nicotinate + 5-Phospho-alpha-D-ribose 1-diphosphate + ATP + H2O + H+ (R01724, EC 6.3.4.21). Catalysed by nicotinate phosphoribosyltransferase: Odosp_1097.
- Nicotinate D-ribonucleotide <=> Nicotinate D-ribonucleoside. Nicotinate D-ribonucleotide + H2O <=> Nicotinate D-ribonucleoside + Orthophosphate (R03346, EC 3.1.3.5). Catalysed by 5'-nucleotidase / UDP-sugar diphosphatase: Odosp_1235.
- Nicotinate D-ribonucleoside <=> Nicotinate. Nicotinate D-ribonucleoside + Orthophosphate <=> Nicotinate + alpha-D-Ribose 1-phosphate + H+ (R02295, EC 2.4.2.1). Catalysed by purine-nucleoside phosphorylase: Odosp_3101.
- NAD+ <=> NADP+. ATP + NAD+ <=> ADP + NADP+ (R00104, EC 2.7.1.23). Catalysed by NAD+ kinase: Odosp_2154.
- NAD+ <=> Nicotinamide. NAD+ + Histone N6-acetyl-L-lysine + H2O <=> Nicotinamide + Histone-L-lysine + O-Acetyl-ADP-ribose + H+ (R10633, EC 2.3.1.286). Catalysed by NAD-dependent protein deacetylase/lipoamidase: Odosp_1893.
- NAD+ <=> Nicotinamide. NAD+ + Protein N6-acetyl-L-lysine + H2O <=> Nicotinamide + Protein lysine + O-Acetyl-ADP-ribose + H+ (R10634, EC 2.3.1.286). Catalysed by NAD-dependent protein deacetylase/lipoamidase: Odosp_1893.
